One subsystem of metaCycRxns (SysBioChalmers/RAVEN), a genome-scale metabolic model of an organism or community that the file does not name: 3 reactions.

1. L-Tyrosine:2-oxoglutarate aminotransferase, EC 2.6.1.27, 2.6.1.5, 2.6.1.57
   2-Oxoglutarate + L-Tyrosine ⇌ L-Glutamate + p-hydroxyphenylpyruvate

2. 4-Hydroxyphenylpyruvate:oxygen oxidoreductase (decarboxylating), EC 1.2.3.13
   O2 + 2 p-hydroxyphenylpyruvate → 2 4-Hydroxyphenylacetate + 2 CO2

3. 4-hydroxyphenylacetate carboxy-lyase, EC 4.1.1.83
   4-Hydroxyphenylacetate + H+ → CO2 + p-Cresol

Subsystem: L-tyrosine degradation IV (to 4-methylphenol)